Bacterial secretion system - Listeria monocytogenes EGD-e (serotype 1/2a)
KEGG pathway lmo03070
Organism: Listeria monocytogenes EGD-e (serotype 1/2a) (Prokaryotes > Bacteria > Bacilli > Listeria)
Genes are placed on KEGG's reference pathway by orthology. The organism may not use every step.
Class: Environmental Information Processing > Membrane transport

Genes:
  lmo1527: preprotein translocase SecDF [K12257]
  secE (lmo0245): preprotein translocase subunit SecE [K03073]
  secG (lmo2451): preprotein translocase subunit SecG [K03075]
  secY (lmo2612): preprotein translocase subunit SecY [K03076]
  lmo1529: hypothetical protein [K03210]
  lmo2854: sporulation protein SpoJ [K03217]
  lmo1379: sporulation protein SpoJ [K03217]
  secA (lmo2510): preprotein translocase subunit SecA [K03070; EC 7.4.2.8]
  azi (lmo0583): preprotein translocase subunit SecA [K03070; EC 7.4.2.8]
  lmo1803: cell division protein FtsY [K03110]
  ffh (lmo1801): signal recognition particle protein Ffh [K03106; EC 3.6.5.4]
  lmo0362: hypothetical protein [K03116]
  lmo0361: membrane protein [K03118]
